AGORA2 Shigella flexneri CCH060: Thiamine metabolism
Organism: Shigella flexneri CCH060
13 reactions and 13 genes.

1. 4-amino-5-hydroxymethyl-2-methylpyrimidine synthetase (AHMMPS)
   5-amino-1-(5-phospho-D-ribosyl)imidazole + Water -> 4-Amino-5-hydroxymethyl-2-methylpyrimidine + glycolaldehyde + 0.5 O2 + hydrogenphosphate  (cytosol)
   Genes: BE85_RS04665
   MetaNetX MNXR80464

2. hydroxymethylpyrimidine kinase (ATP) (HMPK1), EC 2.7.1.49
   4-Amino-5-hydroxymethyl-2-methylpyrimidine + ATP -> 4-Amino-2-methyl-5-phosphomethylpyrimidine + ADP + proton  (cytosol)
   Genes: BE85_RS11540
   MetaNetX MNXR2985

3. phosphomethylpyrimidine kinase (PMPK), EC 2.7.4.7
   4-Amino-2-methyl-5-phosphomethylpyrimidine + ATP -> 2-Methyl-4-amino-5-hydroxymethylpyrimidine diphosphate + ADP  (cytosol)
   Genes: 754091.3.2455_18.peg
   MetaNetX MNXR69768

4. thiamine-phosphate diphosphorylase (TMPPP), EC 2.5.1.3
   2-Methyl-4-amino-5-hydroxymethylpyrimidine diphosphate + 4-Methyl-5-(2-phosphoethyl)-thiazole + proton -> Diphosphate + Thiamin monophosphate  (cytosol)
   Genes: BE85_RS04660
   MetaNetX MNXR55960

5. thiamine-phosphate kinase (TMPK), EC 2.7.4.16
   ATP + Thiamin monophosphate -> ADP + Thiamine diphosphate  (cytosol)
   Genes: BE85_RS19635

6. Thiamine-phosphate diphosphorylase (TMPPP_1)
   2-Methyl-4-amino-5-hydroxymethylpyrimidine diphosphate + 4-Methyl-5-[2-(phosphonooxy)ethyl]-1,3-thiazole-2-carboxylate + 2 proton <-> Carbon dioxide + Diphosphate + Thiamin monophosphate  (cytosol)
   Genes: 754091.3.4094_5.peg

7. 4-amino-2-methyl-5-phosphomethylpyrimidine synthetase (AMPMS2)
   5-amino-1-(5-phospho-D-ribosyl)imidazole + Water + Nicotinamide adenine dinucleotide -> 4-Amino-2-methyl-5-phosphomethylpyrimidine + 2 Formate + 3 proton + Nicotinamide adenine dinucleotide - reduced  (cytosol)
   MetaNetX MNXR68362

8. 4-amino-2-methyl-5-phosphomethylpyrimidine synthetase (AMPMS3)
   5-amino-1-(5-phospho-D-ribosyl)imidazole + S-Adenosyl-L-methionine -> 4-Amino-2-methyl-5-phosphomethylpyrimidine + carbon monoxide + 5-Deoxyadenosine + Formate + 2 proton + L-methionine  (cytosol)
   Genes: 754091.3.4093_16.peg

9. hydroxyethylthiazole kinase (HETZK), EC 2.7.1.50
   4-Methyl-5-(2-hydroxyethyl)-thiazole + ATP -> 4-Methyl-5-(2-phosphoethyl)-thiazole + ADP + proton  (cytosol)
   Genes: BE85_RS11535
   MetaNetX MNXR2946

10. tRNA uracil 4-sulfurtransferase (THII)
   Adenylyl-[ThiS protein] + S-sulfanylcysteine-[IscS protein] + Nicotinamide adenine dinucleotide phosphate - reduced <-> AMP + HS-[IscS protein] + Nicotinamide adenine dinucleotide phosphate + Thiocarboxy-[ThiS protein]  (cytosol)
   Genes: 754091.3.456_21.peg

11. Thiazole synthase (DXYTST)
   1-deoxy-D-xylulose 5-phosphate + Iminoglycine + Thiocarboxy-[ThiS protein] <-> 2-[(2R,5Z)-2-Carboxy-4-methylthiazol-5(2H)-ylidene]ethyl phosphate + 2 Water + proton + [ThiS protein]  (cytosol)
   Genes: 754091.3.4098.peg

12. thiazole phosphate synthesis (THZPSN)
   ATP + L-cysteine + 1-deoxy-D-xylulose 5-phosphate + L-tyrosine -> 4-Hydroxy-benzyl alcohol + 4-Methyl-5-(2-phosphoethyl)-thiazole + L-alanine + AMP + Carbon dioxide + Water + proton + Diphosphate  (cytosol)
   Genes: unknown gene and BE85_RS04655 and unknown gene and BE85_RS04650 and unknown genes
   MetaNetX MNXR69971

13. thiamine kinase (TMK), EC 2.7.1.89
   ATP + Thiamin -> ADP + proton + Thiamin monophosphate  (cytosol)
   Genes: BE85_RS16375

Genes: BE85_RS04665, 754091.3.4093_16.peg, 754091.3.4098.peg, BE85_RS11535, BE85_RS11540, 754091.3.2455_18.peg, 754091.3.456_21.peg, BE85_RS04655, BE85_RS04650, BE85_RS16375, BE85_RS19635, BE85_RS04660, 754091.3.4094_5.peg